2-Acyl-sn-glycero-3-phosphoglycerol (N-C16:0) metabolism (SMP0702549)

Organism: Escherichia coli LF82
Category: Metabolite Pathway / Metabolic
Propagated by homology from SMP0653536

Summary:
The metabolism of 1-Acyl-sn-glycero-3-phosphoethanolamine compounds represents a tightly coordinated sequence of biosynthetic and degradative processes that connect lipid metabolism with central carbon pathways such as glycolysis. The pathway typically begins with the formation of glycerol 3-phosphate, generated through the NADPH-dependent reduction of dihydroxyacetone phosphate (DHAP) by glycerol-3-phosphate dehydrogenase, linking the lipid pathway to glycolytic intermediates. This glycerol 3-phosphate then serves as a foundational scaffold for phospholipid biosynthesis. In the first acylation step, glycerol-3-phosphate acyltransferase transfers an acyl group from a corresponding acyl-CoA (such as lauroyl-, myristoyl-, or palmitoyl-CoA) to the sn-1 position, producing a lysophosphatidic acid (LysoPA) species. A second acyl chain, typically unsaturated, is added at the sn-2 position by 1-acylglycerol-3-phosphate O-acyltransferase, forming a fully acylated phosphatidic acid (PA). This PA is then activated by CDP-diglyceride synthetase using cytidine triphosphate (CTP) to yield CDP-diacylglycerol (CDP-DG), a key intermediate in the biosynthesis of phospholipids. Through the action of phosphatidylserine synthase, L-serine is incorporated to form phosphatidylserine (PS), which is subsequently decarboxylated by phosphatidylserine decarboxylase to produce phosphatidylethanolamine (PE). This PE can then undergo N-acylation of its ethanolamine headgroup, catalyzed by phospholipase A1, which transfers an additional acyl group (often saturated) from an acyl-CoA to form 1-Acyl-sn-glycero-3-phosphoethanolamine (N-acyl-PE). At this point, the N-acyl-PE molecule may function as a membrane-associated signaling or structural lipid. However, it can also be routed back into central metabolism. Glycerophosphoryl diester phosphodiesterase hydrolyzes the compound to yield 1-acyl-sn-glycerol 3-phosphate, ethanolamine, and a proton. The liberated ethanolamine is further catabolized by ethanolamine ammonia-lyase, which converts it into acetaldehyde and ammonia. Acetaldehyde is then oxidized by acetaldehyde dehydrogenase in the presence of NAD⁺ and Coenzyme A to form acetyl-CoA, a core metabolic intermediate that feeds directly into the TCA cycle or glycolysis via the acetyl-CoA.